One subsystem of AGORA2 Escherichia coli KTE122, a genome-scale metabolic model of Escherichia coli KTE122, version 2.01: 13 reactions and 8 genes.

reaction | equation | compartment | EC | gene rule | PMID
N-Acetyl-D-galactosaminyl-(N-acetylneuraminyl)-D-galactosyl-D-glucosylceramide Hydrolase | N-Acetyl-D-galactosaminyl-1,4-beta-N-acetylneuraminyl-2,3-alpha-D- galactosyl-1,4-beta-D-glucosylceramide + Water <=> N-acetylneuraminate + GA2 | cytosol | - | WP_000871518.1 | -
(N-Acetylneuraminyl)-D-galactosyl-D-glucosylceramide hydrolase | beta-D-Galactosyl-1,4-beta-D-glucosylceramide + N-acetylneuraminate <=> alpha-N-acetylneuraminosyl-(2->3)-beta-D-galactosyl-(1->4)-beta-D-glucosylceramide(1-) + Water | cytosol | - | WP_000871518.1 | -
beta-D-Galactosyl-1,4-beta-D-glucosylceramide galactohydrolase | beta-D-Galactosyl-1,4-beta-D-glucosylceramide + Water <=> D-Galactose + D-glucosyl-N-acylsphingosine | cytosol | - | WIK_RS18875 or WP_000177868.1 | -
beta-D-Galactosyl-1,4-beta-D-glucosylceramide galactohydrolase | beta-D-Galactosyl-1,4-beta-D-glucosylceramide + Water <=> beta D-Galactose + D-glucosyl-N-acylsphingosine | cytosol | - | WP_000177868.1 or WIK_RS18875 | -
Phosphatidate Phosphatase | ceramide 1-phosphate(2-) + Water => N-acylsphingosine + hydrogenphosphate | cytosol | 3.1.3.4 | WP_001309561.1 | -
Sphingomyelin Synthase (Homo Sapiens) | N-acylsphingosine + Phosphatidylcholine => diglyceride + sphingomyelin betaine | cytosol | - | WP_000461642.1 | -
Sphingomyelin Phosphodiesterase | Water + sphingomyelin betaine => choline phosphate(1-) + N-acylsphingosine + proton | cytosol | 3.1.4.12 | WIK_RS20745 | -
S-Adenosyl-L-Methionine:Phosphodimethylethanolamine N-Methyltransferase | Phosphodimethylethanolamine + S-Adenosyl-L-methionine <=> S-Adenosyl-L-homocysteine + choline phosphate(1-) | cytosol | 2.1.1.103 | WP_000139073.1 | -
S-Adenosyl-L-Methionine:Methylethanolamine Phosphate N-Methyltransferase | N-methylethanolaminium phosphate(1-) + S-Adenosyl-L-methionine <=> Phosphodimethylethanolamine + S-Adenosyl-L-homocysteine + 2 proton | cytosol | 2.1.1.103 | WP_000139073.1 | -
Phosphatidate Phosphatase | Water + sphingosine 1-phosphate(1-) => hydrogenphosphate + sphingosine(1+) | cytosol | 3.1.3.4 | WP_001309561.1 | -
Sialidase, Cytosol (Neu2) | N-acetylneuraminosyl-D-galactosyl-N-acetyl-D-galactosaminyl-(N-acetylneuraminosyl)-D-galactosyl-D-glucosylceramide dianion + Water => N-acetylneuraminate + ganglioside GM1 | cytosol | - | WP_000871518.1 | -
Serine C-Palmitoyltransferase | proton + Palmitoyl-CoA (n-C16:0CoA) + L-serine => (2S)-1-hydroxy-3-oxooctadecan-2-aminium + Carbon dioxide + Coenzyme A | cytosol | 2.3.1.50 | WP_000184828.1 | -
3-Sn-Phosphatidate Phosphohydrolase Sphingolipid Metabolism | Water + (2S,3R)-2-azaniumyl-3-hydroxyoctadecyl phosphate => hydrogenphosphate + sphinganine(1+) | cytosol | 3.1.3.4 | WP_001309561.1 | -

Genes: WP_000871518.1, WIK_RS18875, WP_000177868.1, WP_001309561.1, WIK_RS20745, WP_000184828.1, WP_000461642.1, WP_000139073.1

Subsystem: Sphingolipid metabolism